Purine catabolism in Bordetella hinzii OH87 BAL007II
Subsystem of AGORA2 Bordetella hinzii OH87 BAL007II, a genome-scale metabolic model of Bordetella hinzii OH87 BAL007II, version 2.01. It holds 11 reactions and 7 genes.

1. 5aizc decarboxylase, EC 4.1.1.21
   5-amino-1-(5-phospho-D-ribosyl)imidazole-4-carboxylate + H+ → 5-amino-1-(5-phospho-D-ribosyl)imidazole + CO2  (cytosol)
   Genes: (g.240068.CDS.1040 and g.240068.CDS.1384) or g.240068.CDS.1384 or g.240068.CDS.1040

2. Adenosine Deaminase, EC 3.5.4.4
   Adenosine + H2O + H+ → Inosine + Ammonium  (cytosol)
   Genes: g.240068.CDS.2333

3. Purine-Nucleoside Phosphorylase (Inosine), EC 2.4.2.1, 2.4.2.15
   Inosine + phosphate ⇌ Hypoxanthine + alpha-D-Ribose 1-phosphate  (cytosol)
   Genes: g.240068.CDS.2730

4. Purine-Nucleoside Phosphorylase (Deoxyinosine), EC 2.4.2.1, 2.4.2.4
   Deoxyinosine + phosphate ⇌ 2-Deoxy-D-ribose 1-phosphate + Hypoxanthine  (cytosol)
   Genes: g.240068.CDS.2730

5. Purine-Nucleoside Phosphorylase (Deoxyadenosine), EC 2.4.2.1
   2-deoxyadenosine + phosphate ⇌ 2-Deoxy-D-ribose 1-phosphate + Adenine  (cytosol)
   Genes: g.240068.CDS.2730

6. Purine-Nucleoside Phosphorylase (Deoxyguanosine), EC 2.4.2.1, 2.4.2.4
   Deoxyguanosine + phosphate ⇌ 2-Deoxy-D-ribose 1-phosphate + Guanine  (cytosol)
   Genes: g.240068.CDS.2730

7. Guanine Deaminase, EC 3.5.4.3
   Guanine + H2O + H+ → Ammonium + Xanthine  (cytosol)
   Genes: g.240068.CDS.2333

8. xanthine phosphoribosyltransferase, EC 2.4.2.22, 2.4.2.8
   5-Phospho-alpha-D-ribose 1-diphosphate + Xanthine → Diphosphate + Xanthosine 5-phosphate  (cytosol)
   Genes: g.240068.CDS.3150

9. Purine-Nucleoside Phosphorylase (Guanosine), EC 2.4.2.1, 2.4.2.15
   Guanosine + phosphate ⇌ Guanine + alpha-D-Ribose 1-phosphate  (cytosol)
   Genes: g.240068.CDS.2730

10. adenosine hydrolase, EC 3.2.2.8
   Adenosine + H2O → Adenine + D-ribose  (cytosol)
   Genes: g.240068.CDS.2382

11. 5-Nucleotidase (IMP), EC 3.1.3.5, 3.1.3.99
   H2O + IMP → Inosine + phosphate  (cytosol)
   Genes: g.240068.CDS.3484